One subsystem of SRR9205813.asm1 (Gibbons-Lab/2021_microbiome_course_data), a genome-scale metabolic model of an organism or community that the file does not name: 3 reactions and 4 genes.
The model file names no subsystems; reactions are grouped by the subsystem or pathway that their identifiers have in BiGG, VMH, KEGG or MetaCyc, so a group may be only a fragment of its pathway.

reaction | equation | compartment | EC | gene rule | PMID
Acid phosphatase (FMN) | FMN C17H19N4O9P + H2O → Phosphate + Riboflavin C17H20N4O6 | cytosol | 3.1.3.102, 3.1.3.2 | k141_20_114 or k141_67_75 | -
GTP cyclohydrolase II | GTP + 3 H2O → 2 5 Diamino 6 hydroxy 4 5 phosphoribosylamino pyrimidine + Formate + 2 H+ + Diphosphate | cytosol | - | k141_21_16 | -
Diaminohydroxyphosphoribosylaminopyrimidine deaminase | 2 5 Diamino 6 hydroxy 4 5 phosphoribosylamino pyrimidine + H2O + H+ → 5-Amino-6-(5'-phosphoribosylamino)uracil + Ammonium | cytosol | - | k141_38_58 | -

Genes: k141_20_114, k141_67_75, k141_38_58, k141_21_16

Subsystem: Riboflavin metabolism